One subsystem of AGORA2 Campylobacter jejuni subsp jejuni 1893, a genome-scale metabolic model of Campylobacter jejuni subsp jejuni 1893, version 2.01: 20 reactions and 21 genes.

1. alcohol dehydrogenase (ethanol), EC 1.1.1.1, 1.1.1.71
   Ethanol + NAD+ <-> Acetaldehyde + H+ + NADH  (cytosol)
   Genes: (WP_002930206.1 or CJE79_RS03480) or (CJE79_RS03480 or WP_002930206.1)
   Rhea 25293; KEGG R00754; MetaNetX MNXR95725

2. Aldehyde Dehydrogenase (Acetaldehyde, NAD), EC 1.2.1.3, 1.2.1.5
   Acetaldehyde + H2O + NAD+ -> Acetate + 2 H+ + NADH  (cytosol)
   Genes: WP_002871645.1
   Rhea 25297; KEGG R00710; MetaNetX MNXR95749

3. Acetyl Coenzyme A Synthetase, EC 6.2.1.1
   Acetate + ATP + CoA -> Acetyl-CoA + AMP + Diphosphate  (cytosol)
   Genes: WP_002920393.1 or CJE79_RS03425
   Rhea 23179; KEGG R00235; MetaNetX MNXR95413

4. Enolase, EC 4.2.1.11
   D-Glycerate 2-phosphate <-> H2O + Phosphoenolpyruvate  (cytosol)
   Genes: 889234.3.231_3.peg
   Rhea 10167; KEGG R00658; MetaNetX MNXR97932

5. Pyruvate Kinase, EC 2.7.1.40
   ADP + H+ + Phosphoenolpyruvate -> ATP + Pyruvate  (cytosol)
   Genes: 889234.3.1628_36.peg
   Rhea 18160; KEGG R00200; MetaNetX MNXR103371

6. L-Lactate Dehydrogenase, EC 1.1.1.27
   L-lactate + NAD+ <-> H+ + NADH + Pyruvate  (cytosol)
   Genes: (WP_002884440.1 or CJE79_RS05620) or (WP_002884440.1 or CJE79_RS05620)
   Rhea 23447; KEGG R00703; MetaNetX MNXR101040

7. phosphoenolpyruvate synthase, EC 2.7.9.2
   ATP + H2O + Pyruvate -> AMP + 2 H+ + Phosphoenolpyruvate + phosphate  (cytosol)
   Genes: CJE79_RS03260
   MetaNetX MNXR4414

8. Fructose-Bisphosphate Aldolase, EC 4.1.2.13
   D-Fructose 1,6-bisphosphate <-> Dihydroxyacetone phosphate + Glyceraldehyde 3-phosphate  (cytosol)
   Genes: 889234.3.154_5.peg
   Rhea 14732; KEGG R01068; MetaNetX MNXR99459

9. Triose-Phosphate Isomerase, EC 5.3.1.1
   Dihydroxyacetone phosphate <-> Glyceraldehyde 3-phosphate  (cytosol)
   Genes: 889234.3.1079_45.peg
   KEGG R01015; MetaNetX MNXR104918

10. D-Glyceraldehyde-3-phosphate:NADP+ oxidoreductase(phosphorylating), EC 1.2.1.13, 1.2.1.59
   Glyceraldehyde 3-phosphate + NADP+ + phosphate <-> 3-Phospho-D-glyceroyl phosphate + H+ + NADPH  (cytosol)
   Genes: 889234.3.57_12.peg
   MetaNetX MNXR50925

11. Diphosphoglyceromutase, EC 5.4.2.4
   3-Phospho-D-glyceroyl phosphate <-> 2,3-bisphosphonato-D-glycerate(5-) + H+  (cytosol)
   Genes: CJE79_RS03205
   MetaNetX MNXR97765

12. Phosphoglycerate Kinase, EC 2.7.2.3
   3-Phospho-D-glycerate + ATP <-> 3-Phospho-D-glyceroyl phosphate + ADP  (cytosol)
   Genes: 889234.3.1078_30.peg
   Rhea 14804; KEGG R01512; MetaNetX MNXR102538

13. Fructose-Bisphosphatase, EC 3.1.3.11
   D-Fructose 1,6-bisphosphate + H2O -> D-Fructose 6-phosphate + phosphate  (cytosol)
   Genes: 889234.3.193_8.peg
   MetaNetX MNXR99465

14. beta-D-Glucose 6-phosphate ketol-isomerase, EC 5.3.1.9
   beta-D-glucose 6-phosphate <-> D-Fructose 6-phosphate  (cytosol)
   Genes: WP_002855462.1 or CJE79_RS03415
   MetaNetX MNXR82946

15. Glucose-6-Phosphate Isomerase, EC 5.3.1.9
   D-Glucose 6-phosphate <-> D-Fructose 6-phosphate  (cytosol)
   Genes: 889234.3.1028_27.peg
   MetaNetX MNXR102535

16. pyruvate dehydrogenase (dihydrolipoamide dehydrogenase), EC 1.8.1.4
   dihydrolipoamide + NAD+ -> H+ + lipoamide + NADH  (cytosol)
   Genes: CJE79_RS05220
   MetaNetX MNXR55548

17. Phosphoglycerate Mutase, EC 5.4.2.1, 5.4.2.11, 5.4.2.12
   D-Glycerate 2-phosphate <-> 3-Phospho-D-glycerate  (cytosol)
   Genes: 889234.3.3_34.peg
   Rhea 15904; KEGG R01518; MetaNetX MNXR102547

18. Phosphoglucomutase, EC 5.4.2.2, 5.4.2.5, 5.4.2.8
   D-Glucose 1-phosphate <-> D-Glucose 6-phosphate  (cytosol)
   Genes: CJE79_RS03205
   KEGG R08639; MetaNetX MNXR102548

19. alpha-D-Glucose 6-phosphate ketol-isomerase, EC 5.3.1.9
   D-Glucose 6-phosphate <-> beta-D-glucose 6-phosphate  (cytosol)
   Genes: WP_002855462.1 or CJE79_RS03415
   MetaNetX MNXR69084

20. D-Glyceraldehyde:NAD+ Oxidoreductase Ec:1.2.1.3
   D-Glyceraldehyde + H2O + NAD+ <-> D-glycerate + 2 H+ + NADH  (cytosol)
   Genes: WP_002871645.1
   MetaNetX MNXR2740

Genes: WP_002920393.1, CJE79_RS03425, WP_002930206.1, CJE79_RS03480, WP_002871645.1, CJE79_RS03205, 889234.3.231_3.peg, 889234.3.154_5.peg, 889234.3.193_8.peg, WP_002855462.1, CJE79_RS03415, 889234.3.57_12.peg, WP_002884440.1, CJE79_RS05620, CJE79_RS05220, 889234.3.1028_27.peg, 889234.3.1078_30.peg, 889234.3.3_34.peg, CJE79_RS03260, 889234.3.1628_36.peg, 889234.3.1079_45.peg

Subsystem: Glycolysis/gluconeogenesis